One subsystem of Lactobacillus plantarum strain Lp510 (Tjmoutinho/Lactobacillus), a genome-scale metabolic model of Lactiplantibacillus plantarum: 21 reactions and 41 genes.
The model file names no subsystems; reactions are grouped by the subsystem or pathway that their identifiers have in BiGG, VMH, KEGG or MetaCyc, so a group may be only a fragment of its pathway.

- ATP + Oxaloacetate → ADP + CO2 + Phosphoenolpyruvate in the cytosol. ATP:oxaloacetate carboxy-lyase (transphosphorylating;phosphoenolpyruvate-forming) (EC 4.1.1.49), encoded by 1590_._587_._peg_._2440.
- Oxaloacetate + ITP ⇌ CO2 + Phosphoenolpyruvate + IDP in the cytosol. ITP:oxaloacetate carboxy-lyase (adding ITP; phosphoenolpyruvate-forming) (EC 4.1.1.32), encoded by 1590_._587_._peg_._867.
- ATP + Pyruvate ⇌ ADP + Phosphoenolpyruvate + H+ in the cytosol. ATP:pyruvate 2-O-phosphotransferase (EC 2.7.1.40), encoded by 1590_._587_._peg_._1119.
- 2-Phospho-D-glycerate ⇌ H2O + Phosphoenolpyruvate in the cytosol. 2-phospho-D-glycerate hydro-lyase (phosphoenolpyruvate-forming) (EC 4.2.1.11), encoded by 1590_._587_._peg_._1139 or 1590_._587_._peg_._3335.
- H2O + Salicin-6P → beta-D-Glucose 6-phosphate + Saligenin in the cytosol. Salicin 6-phosphate glucohydrolase (EC 3.2.1.86), encoded by (1590_._587_._peg_._1883 or 1590_._587_._peg_._1884 or 1590_._587_._peg_._2092 or 1590_._587_._peg_._2203 or 1590_._587_._peg_._2524 or 1590_._587_._peg_._2527 or 1590_._587_._peg_._2528 or 1590_._587_._peg_._3012 or 1590_._587_._peg_._3440 or 1590_._587_._peg_._703) or (1590_._587_._peg_._1883 or 1590_._587_._peg_._1884 or 1590_._587_._peg_._2092 or 1590_._587_._peg_._2203 or 1590_._587_._peg_._2524 or 1590_._587_._peg_._2527 or 1590_._587_._peg_._2528 or 1590_._587_._peg_._3012 or 1590_._587_._peg_._3440 or 1590_._587_._peg_._703).
- beta-D-Glucose 6-phosphate ⇌ D-fructose-6-phosphate in the cytosol. beta-D-Glucose 6-phosphate ketol-isomerase (EC 5.3.1.9), encoded by 1590_._587_._peg_._1642.
- ATP + beta-D-Glucose ⇌ ADP + H+ + beta-D-Glucose 6-phosphate in the cytosol. ATP:beta-D-glucose 6-phosphotransferase (EC 2.7.1.1, 2.7.1.2), encoded by 1590_._587_._peg_._830.
- D-glucose-6-phosphate ⇌ beta-D-Glucose 6-phosphate in the cytosol. alpha-D-Glucose 6-phosphate ketol-isomerase (EC 5.1.3.15, 5.3.1.9), encoded by 1590_._587_._peg_._1642.
- NAD + Phosphate + Glyceraldehyde3-phosphate ⇌ NADH + H+ + 1,3-Bisphospho-D-glycerate in the cytosol. D-Glyceraldehyde-3-phosphate:NAD+ oxidoreductase(phosphorylating) (EC 1.2.1.12, 1.2.1.59), encoded by 1590_._587_._peg_._3332.
- ATP + 3-Phosphoglycerate ⇌ ADP + 1,3-Bisphospho-D-glycerate in the cytosol. ATP:3-phospho-D-glycerate 1-phosphotransferase (EC 2.7.2.3), encoded by 1590_._587_._peg_._3333.
- Oxaloacetate + GTP → CO2 + GDP + Phosphoenolpyruvate in the cytosol. GTP:oxaloacetate carboxy-lyase (adding GTP;phosphoenolpyruvate-forming) (EC 4.1.1.32), encoded by 1590_._587_._peg_._867.
- NAD + L-Lactate ⇌ NADH + Pyruvate + H+ in the cytosol. (S)-Lactate:NAD+ oxidoreductase (EC 1.1.1.27), encoded by (1590_._587_._peg_._1518 or 1590_._587_._peg_._2936 or 1590_._587_._peg_._3094 or 1590_._587_._peg_._394 or 1590_._587_._peg_._530) or (1590_._587_._peg_._1518 or 1590_._587_._peg_._2936 or 1590_._587_._peg_._3094 or 1590_._587_._peg_._394 or 1590_._587_._peg_._530).
- Pyruvate + TPP + H+ → CO2 + 2-Hydroxyethyl-ThPP in the cytosol. pyruvate:thiamin diphosphate acetaldehydetransferase (decarboxylating) (EC 1.2.4.1, 2.2.1.6, 4.1.1.1), encoded by 1590_._587_._peg_._318 or (1590_._587_._peg_._1333 and 1590_._587_._peg_._1334).
- Lipoamide + 2-Hydroxyethyl-ThPP ⇌ TPP + S-Acetyldihydrolipoamide in the cytosol. 2-(alpha-Hydroxyethyl)thiamine diphosphate:lipoamide (EC 1.2.4.1), encoded by 1590_._587_._peg_._1333 and 1590_._587_._peg_._1334.
- Acetyl-CoA + Dihydrolipoamide ⇌ CoA + S-Acetyldihydrolipoamide in the cytosol. acetyl-CoA:enzyme N6-(dihydrolipoyl)lysine S-acetyltransferase (EC 2.3.1.12), encoded by 1590_._587_._peg_._1332.
- Glyceraldehyde3-phosphate ⇌ Glycerone-phosphate in the cytosol. D-glyceraldehyde-3-phosphate aldose-ketose-isomerase (EC 5.3.1.1), encoded by 1590_._587_._peg_._3334.
- H2O + Arbutin-6P → Quinol + beta-D-Glucose 6-phosphate in the cytosol. Arbutin 6-phosphate glucohydrolase (EC 3.2.1.86), encoded by (1590_._587_._peg_._1883 or 1590_._587_._peg_._1884 or 1590_._587_._peg_._2092 or 1590_._587_._peg_._2203 or 1590_._587_._peg_._2524 or 1590_._587_._peg_._2527 or 1590_._587_._peg_._2528 or 1590_._587_._peg_._3012 or 1590_._587_._peg_._3440 or 1590_._587_._peg_._703) or (1590_._587_._peg_._1883 or 1590_._587_._peg_._1884 or 1590_._587_._peg_._2092 or 1590_._587_._peg_._2203 or 1590_._587_._peg_._2524 or 1590_._587_._peg_._2527 or 1590_._587_._peg_._2528 or 1590_._587_._peg_._3012 or 1590_._587_._peg_._3440 or 1590_._587_._peg_._703).
- 2-Phospho-D-glycerate ⇌ 3-Phosphoglycerate in the cytosol. 2-Phospho-D-glycerate 2,3-phosphomutase (EC 5.4.2.1, 5.4.2.11, 5.4.2.12), encoded by 1590_._587_._peg_._2237 or 1590_._587_._peg_._3149.
- NAD + Ethanol ⇌ NADH + H+ + Acetaldehyde in the cytosol. Ethanol:NAD+ oxidoreductase (EC 1.1.1.1, 1.1.1.71), encoded by (1590_._587_._peg_._1969 or 1590_._587_._peg_._2129 or 1590_._587_._peg_._2675 or 1590_._587_._peg_._2880 or 1590_._587_._peg_._911) or (1590_._587_._peg_._1969 or 1590_._587_._peg_._2129 or 1590_._587_._peg_._2675 or 1590_._587_._peg_._2880 or 1590_._587_._peg_._911).
- Glucose-1-phosphate ⇌ D-glucose-6-phosphate in the cytosol. alpha-D-Glucose 1-phosphate 1,6-phosphomutase (EC 5.4.2.2, 5.4.2.5), encoded by 1590_._587_._peg_._3311 or (1590_._587_._peg_._17 or 1590_._587_._peg_._2726).
- D-Glucose ⇌ beta-D-Glucose in the cytosol. D-glucose 1-epimerase (EC 5.1.3.3), encoded by 1590_._587_._peg_._2506 or 1590_._587_._peg_._3365.

Subsystem: Glycolysis / Gluconeogenesis